# Cardiolipin Biosynthesis CL(22:5(4Z,7Z,10Z,13Z,16Z)/16:1(9Z)/22:5(4Z,7Z,10Z,13Z,16Z)/20:4(5Z,8Z,11Z,14Z)) (SMP0080047, PW081063)

Organism: Bos taurus
Category: Metabolic

## Reactions
1. NADH + Dihydroxyacetone phosphate + Hydrogen Ion => NAD + Glycerol 3-phosphate; enzyme: Glycerol-3-phosphate dehydrogenase [NAD(+)], cytoplasmic (GPD1)
2. Osbondoyl-CoA + Glycerol 3-phosphate => Coenzyme A + LPA(22:5(4Z,7Z,10Z,13Z,16Z)/0:0); enzyme: Dihydroxyacetone phosphate acyltransferase (GNPAT)
3. LPA(22:5(4Z,7Z,10Z,13Z,16Z)/0:0) + Palmitoleyl-CoA => Coenzyme A + PA(22:5(4Z,7Z,10Z,13Z,16Z)/16:1(9Z)); enzyme: 1-acyl-sn-glycerol-3-phosphate acyltransferase delta (AGPAT4)
4. Transport: PA(22:5(4Z,7Z,10Z,13Z,16Z)/16:1(9Z)) [Mitochondrial Outer Membrane] => PA(22:5(4Z,7Z,10Z,13Z,16Z)/16:1(9Z)) [Mitochondrial Inner Membrane]
5. Cytidine triphosphate + PA(22:5(4Z,7Z,10Z,13Z,16Z)/16:1(9Z)) => CDP-DG(22:5(4Z,7Z,10Z,13Z,16Z)/16:1(9Z)) + Pyrophosphate; enzyme: Phosphatidate cytidylyltransferase 2 (CDS2); EC 2.7.7.41
6. CDP-DG(22:5(4Z,7Z,10Z,13Z,16Z)/16:1(9Z)) + Glycerol 3-phosphate => Cytidine monophosphate + PGP(22:5(4Z,7Z,10Z,13Z,16Z)/16:1(9Z)); enzyme: CDP-diacylglycerol--glycerol-3-phosphate 3-phosphatidyltransferase, mitochondrial (PGS1); EC 2.7.8.5
7. Water + PGP(22:5(4Z,7Z,10Z,13Z,16Z)/16:1(9Z)) => PG(22:5(4Z,7Z,10Z,13Z,16Z)/16:1(9Z)) + Phosphate; enzyme: Protein tyrosine phosphatase, mitochondrial 1 (PTPMT1)
8. CDP-DG(22:5(4Z,7Z,10Z,13Z,16Z)/20:4(5Z,8Z,11Z,14Z)) + PG(22:5(4Z,7Z,10Z,13Z,16Z)/16:1(9Z)) => Cytidine monophosphate + CL(22:5(4Z,7Z,10Z,13Z,16Z)/16:1(9Z)/22:5(4Z,7Z,10Z,13Z,16Z)/20:4(5Z,8Z,11Z,14Z)); enzyme: CRLS1 protein (CRLS1)

## Linked pathways
Glycolysis via Dihydroxyacetone phosphate

## Proteins
Glycerol-3-phosphate dehydrogenase [NAD(+)], cytoplasmic (GPD1, Q5EA88); Phosphatidate cytidylyltransferase 2 (CDS2, A0JNC1); Dihydroxyacetone phosphate acyltransferase (GNPAT, A4IF87); CDP-diacylglycerol--glycerol-3-phosphate 3-phosphatidyltransferase, mitochondrial (PGS1, Q2KJ28); CRLS1 protein (CRLS1, A5PJS7); Protein tyrosine phosphatase, mitochondrial 1 (PTPMT1, Q2NKZ7); 1-acyl-sn-glycerol-3-phosphate acyltransferase delta (AGPAT4, Q5E9R2)

## Metabolites
CDP-DG(22:5(4Z,7Z,10Z,13Z,16Z)/16:1(9Z)); CDP-DG(22:5(4Z,7Z,10Z,13Z,16Z)/20:4(5Z,8Z,11Z,14Z)); CL(22:5(4Z,7Z,10Z,13Z,16Z)/16:1(9Z)/22:5(4Z,7Z,10Z,13Z,16Z)/20:4(5Z,8Z,11Z,14Z)); Coenzyme A; Cytidine monophosphate; Cytidine triphosphate; Dihydroxyacetone phosphate; Glycerol 3-phosphate; Hydrogen Ion; LPA(22:5(4Z,7Z,10Z,13Z,16Z)/0:0); NAD; NADH; Osbondoyl-CoA; PA(22:5(4Z,7Z,10Z,13Z,16Z)/16:1(9Z)); PG(22:5(4Z,7Z,10Z,13Z,16Z)/16:1(9Z)); PGP(22:5(4Z,7Z,10Z,13Z,16Z)/16:1(9Z)); Palmitoleyl-CoA; Phosphate; Pyrophosphate; Water

## Description
Cardiolipin (CL) is an important component of the inner mitochondrial membrane where it constitutes about 20% of the total lipid composition. It is essential for the optimal function of numerous enzymes that are involved in mitochondrial energy metabolism. (Wikipedia) Cardiolipin biosynthesis occurs mainly in the mitochondria, but there also exists an alternative synthesis route for CDP-diacylglycerol that takes place in the endoplasmic reticulum. This second route may supplement this pathway. All membrane-localized enzymes are coloured dark green in the image. First, dihydroxyacetone phosphate (or glycerone phosphate) from glycolysis is used by the cytosolic enzyme glycerol-3-phosphate dehydrogenase [NAD(+)] to synthesize sn-glycerol 3-phosphate. Second, the mitochondrial outer membrane enzyme glycerol-3-phosphate acyltransferase esterifies an acyl-group to the sn-1 position of sn-glycerol 3-phosphate to form 1-acyl-sn-glycerol 3-phosphate (lysophosphatidic acid or LPA). Third, the enzyme 1-acyl-sn-glycerol-3-phosphate acyltransferase converts LPA into phosphatidic acid (PA or 1,2-diacyl-sn-glycerol 3-phosphate) by esterifying an acyl-group to the sn-2 position of the glycerol backbone. PA is then transferred to the inner mitochondrial membrane to continue cardiolipin synthesis. Fourth, magnesium-dependent phosphatidate cytidylyltransferase catalyzes the conversion of PA into CDP-diacylglycerol. Fifth, CDP-diacylglycerol--glycerol-3-phosphate 3-phosphatidyltransferase synthesizes phosphatidylglycerophosphate (PGP). Sixth, phosphatidylglycerophosphatase and protein-tyrosine phosphatase dephosphorylates PGP to form phosphatidylglycerol (PG). Last, cardiolipin synthase catalyzes the synthesis of cardiolipin by transferring a phosphatidyl group from a second CDP-diacylglycerol to PG. It requires a divalent metal cation cofactor.